Alanine, aspartate and glutamate metabolism in Weissella hellenica
Subsystem of 46256.0 (lanl/friendlyNets), a genome-scale metabolic model of Weissella hellenica. It holds 9 reactions and 12 genes.
The model file names no subsystems; reactions are grouped by the subsystem or pathway that their identifiers have in BiGG, VMH, KEGG or MetaCyc, so a group may be only a fragment of its pathway.

- 4-Oxobutanoate + H2O + NAD => Succinate + NADH + 2 H+ in the cytosol. Succinate-semialdehyde:NAD+ oxidoreductase (EC 1.2.1.16, 1.2.1.24), encoded by WP_042492135.1.
- H2O + 2 ATP + CO2 + NH3 => Carbamoylphosphate + 2 ADP + Phosphate + 3 H+ in the cytosol. Carbon-dioxide:ammonia ligase (ADP-forming,carbamate-phosphorylating) (EC 6.3.4.16, 6.3.4.16-), encoded by WP_042492977.1.
- NH3 + Fumarate => L-Aspartate in the cytosol. L-Aspartate ammonia-lyase (EC 3.5.1.38, 4.3.1.1), no gene assigned.
- 2-Oxoglutarate + L-Aspartate <=> L-Glutamate + Oxaloacetate in the cytosol. L-Aspartate:2-oxoglutarate aminotransferase (EC 2.6.1.1), encoded by WP_137600697.1 or WP_147161626.1 or WP_042492260.1.
- L-Glutamine + D-fructose-6-phosphate <=> L-Glutamate + D-Glucosamine phosphate in the cytosol. L-glutamine:D-fructose-6-phosphate isomerase (deaminating) (EC 2.6.1.16), encoded by WP_147161826.1.
- ATP + NH3 + L-Glutamate => ADP + Phosphate + L-Glutamine + H+ in the cytosol. L-Glutamate:ammonia ligase (ADP-forming) (EC 6.3.1.2), encoded by WP_042491652.1.
- H2O + L-Glutamine => NH3 + L-Glutamate in the cytosol. L-Glutamine amidohydrolase (EC 3.5.1.2, 3.5.1.38, 6.3.5.4), encoded by WP_042491823.1 or WP_147161733.1 or WP_042491825.1 or WP_042492760.1.
- ATP + NH3 + L-Aspartate => PPi + AMP + 2 H+ + L-Asparagine in the cytosol. L-Aspartate:ammonia ligase (AMP-forming) (EC 6.3.1.1, 6.3.5.4), no gene assigned.
- L-Asparagine + H2O => NH3 + L-Aspartate in the cytosol. L-Asparagine amidohydrolase (EC 3.5.1.1, 3.5.1.38), encoded by WP_042492095.1.

Genes: WP_147161826.1, WP_042492135.1, WP_042491652.1, WP_042492977.1, WP_042491823.1, WP_147161733.1, WP_042491825.1, WP_042492760.1, WP_137600697.1, WP_147161626.1, WP_042492260.1, WP_042492095.1